SRR9221928.asm1 (Gibbons-Lab/2021_microbiome_course_data): Mannan Metabolism
Organism: an organism or community that the file does not name
3 reactions and 1 gene.
The model file names no subsystems; reactions are grouped by the subsystem or pathway that their identifiers have in BiGG, VMH, KEGG or MetaCyc, so a group may be only a fragment of its pathway.

1. Mannase
   H2O + Mannotetraose => D-Mannose + Mannotriose (beta-1,4)  (cytosol)
   Genes: k141_268_174

2. Mannase
   H2O + Mannotriose (beta-1,4) => D-Mannose + Mannobiose (beta-1,4)  (cytosol)
   Genes: k141_268_174

3. Mannase
   H2O + Mannobiose (beta-1,4) => 2 D-Mannose  (cytosol)
   Genes: k141_268_174